Fatty acid elongation in Corynebacterium massiliense DSM 45435
Subsystem of 1121364.3 (emmamglass/ProbioticsAndWomensHealth), a genome-scale metabolic model of Corynebacterium massiliense DSM 45435. It holds 13 reactions and 3 genes.
The model file names no subsystems; reactions are grouped by the subsystem or pathway that their identifiers have in BiGG, VMH, KEGG or MetaCyc, so a group may be only a fragment of its pathway.
The model names genes by KEGG entries, such as cbw:RR42_s3042. These are probably homologs, not this organism's own genes.

reaction | equation | compartment | EC | gene rule | PMID
3-Hydroxyacyl-Coa Dehydrogenase (C16:0) | 3-Oxopalmitoyl-CoA + NADH + H+ ⇌ (S)-3-Hydroxyhexadecanoyl-CoA + NAD | cytosol | 1.1.1.211, 1.1.1.35 | cbw:RR42_s3042 | -
Enoyl-Coa Hydratase (C16:0) | (S)-3-Hydroxyhexadecanoyl-CoA ⇌ (2E)-Hexadecenoyl-CoA + H2O | cytosol | 4.2.1.17, 4.2.1.74 | dex:HWD60_13890 or cmin:NCTC10288_01669 | -
3-Hydroxyacyl-Coa Dehydrogenase (C8:0) | 3-Oxooctanoyl-CoA + NADH + H+ ⇌ (S)-Hydroxyoctanoyl-CoA + NAD | cytosol | 1.1.1.211, 1.1.1.35 | cbw:RR42_s3042 | -
Enoyl-Coa Hydratase (C8:0) | (S)-Hydroxyoctanoyl-CoA ⇌ (2E)-Octenoyl-CoA + H2O | cytosol | 4.2.1.17, 4.2.1.74 | dex:HWD60_13890 or cmin:NCTC10288_01669 | -
3-Hydroxyacyl-Coa Dehydrogenase (C10:0) | 3-Oxodecanoyl-CoA + NADH + H+ ⇌ (S)-Hydroxydecanoyl-CoA + NAD | cytosol | 1.1.1.211, 1.1.1.35 | cbw:RR42_s3042 | -
Enoyl-Coa Hydratase (C10:0) | (S)-Hydroxydecanoyl-CoA ⇌ (2E)-Decenoyl-CoA + H2O | cytosol | 4.2.1.17, 4.2.1.74 | dex:HWD60_13890 or cmin:NCTC10288_01669 | -
3-Hydroxyacyl-Coa Dehydrogenase (C12:0) | 3-Oxododecanoyl-CoA + NADH + H+ ⇌ (S)-3-Hydroxydodecanoyl-CoA + NAD | cytosol | 1.1.1.211, 1.1.1.35 | cbw:RR42_s3042 | -
Enoyl-Coa Hydratase (C12:0) | (S)-3-Hydroxydodecanoyl-CoA ⇌ (2E)-Dodecenoyl-CoA + H2O | cytosol | 4.2.1.17, 4.2.1.74 | dex:HWD60_13890 or cmin:NCTC10288_01669 | -
3-Hydroxyacyl-Coa Dehydrogenase (C6:0) | 3-Oxohexanoyl-CoA + NADH + H+ ⇌ (S)-Hydroxyhexanoyl-CoA + NAD | cytosol | 1.1.1.211, 1.1.1.35 | cbw:RR42_s3042 | -
Enoyl-Coa Hydratase (C6:0) | (S)-Hydroxyhexanoyl-CoA ⇌ (2E)-Hexenoyl-CoA + H2O | cytosol | 4.2.1.-, 4.2.1.17, 4.2.1.74 | dex:HWD60_13890 or cmin:NCTC10288_01669 | -
3-Hydroxyacyl-Coa Dehydrogenase (C14:0) | 3-Oxotetradecanoyl-CoA + NADH + H+ ⇌ (S)-3-Hydroxytetradecanoyl-CoA + NAD | cytosol | 1.1.1.211, 1.1.1.35 | cbw:RR42_s3042 | -
Enoyl-Coa Hydratase (C14:0) | (S)-3-Hydroxytetradecanoyl-CoA ⇌ (2E)-Tetradecenoyl-CoA + H2O | cytosol | 4.2.1.17, 4.2.1.74 | dex:HWD60_13890 or cmin:NCTC10288_01669 | -
(3S)-3-Hydroxyacyl-CoA hydro-lyase | (S)-3-Hydroxyacyl-CoA ⇌ trans-2-Enoyl-CoA + H2O | cytosol | 4.2.1.-, 4.2.1.134, 4.2.1.17 | dex:HWD60_13890 | -

Genes: cbw:RR42_s3042, dex:HWD60_13890, cmin:NCTC10288_01669